One subsystem of Path2Models BMID000000141789, a genome-scale metabolic model of Helicobacter pylori (strain HPAG1): 4 reactions and 4 genes.
The model assigns no subsystems; reactions are grouped by the KEGG pathway of their KEGG reaction, so a group may be only a fragment of its pathway. Arrows are two-way because the pipeline did not curate directions.

- CoA + acetoacetyl-CoA(4-) ⇌ 2 acetyl-CoA(4-) in the intracellular. Acetyl-CoA:acetyl-CoA C-acetyltransferase (EC 2.3.1.16, 2.3.1.9), encoded by HPAG1_0675. KEGG R00238.
- H2O + L-saccharopine + NAD(+) ⇌ H(+) + NADH(2-) + 2-oxoglutarate + L-lysinium(1+) in the intracellular. N6-(L-1,3-Dicarboxypropyl)-L-lysine:NAD+ oxidoreductase (L-lysine-forming) (EC 1.5.1.7), encoded by HPAG1_1405. KEGG R00715.
- H2O + L-saccharopine + NADP(+) ⇌ H(+) + 2-oxoglutarate + NADPH + L-lysinium(1+) in the intracellular. N6-(L-1,3-Dicarboxypropyl)-L-lysine:NADP+ oxidoreductase (L-lysine-forming) (EC 1.5.1.7, 1.5.1.8), encoded by HPAG1_1405. KEGG R00716.
- 2 H2O + Protein N6,N6,N6-trimethyl-L-lysine ⇌ N(6),N(6),N(6)-trimethyl-L-lysine + 2 protein polypeptide chain in the intracellular. R04313 (EC 3.4.-.-), encoded by HPAG1_0434 or HPAG1_0642. KEGG R04313.

Subsystem: Lysine degradation